matlab_r5 (LabFisUFV/lista-GEM): Longevity regulating pathway - multiple species
Organism: Yarrowia lipolytica CLIB122
5 reactions and 7 genes.

1. adenylate cyclase, EC 4.6.1.1
   ATP → 3',5'-cyclic AMP + diphosphate  (cytoplasm)
   Genes: YALI0B18759g
   Note: Reaction included due to orthology with S. cerevisiae gene, added by getModelFromHomology

2. catalase, EC 1.11.1.6
   2 hydrogen peroxide → 2 H2O + oxygen  (cytoplasm)
   Genes: YALI0E34265g or YALI0E34749g or YALI0F30987g

3. catalase, EC 1.11.1.6
   2 hydrogen peroxide → 2 H2O + oxygen  (peroxisome)
   Genes: YALI0E34265g or YALI0E34749g or YALI0F30987g

4. NAD nucleosidase nuclear, EC 3.5.1.-
   H2O + NAD → ADP-ribose + H+ + nicotinamide  (nucleus)
   Genes: YALI0C23034g or YALI0F11583g
   Note: Reaction included due to orthology and bidirectional BLAST with S. cerevisiae gene, added by getModelFromHomology

5. nicotinamidase, EC 3.5.1.19
   H2O + nicotinamide → ammonium + nicotinate  (cytoplasm)
   Genes: YALI0A21153g
   Note: Reaction included due to orthology and bidirectional BLAST with S. cerevisiae gene, added by getModelFromHomology

Genes: YALI0B18759g, YALI0E34265g, YALI0E34749g, YALI0F30987g, YALI0C23034g, YALI0F11583g, YALI0A21153g